Organism: Saccharomyces cerevisiae
Category: Metabolite Pathway / Metabolic

Summary
The biosynthesis of cardiolipin (CL) begins in the endoplasmic reticulum. Glycerone phosphate interacts with an NADPH resulting in the release of NADP and glycerol 3-phosphate. Glycerol 3-phosphate reacts with glycerol-3-phosphate O-acyltransferase resulting in the release of 1-acyl-sn-glycerol 3-phosphate (lysophosphatidic acid or LysoPA). The resulting compound reacts with an acyl-CoA via lysophosphatidate acyltransferase, resulting in the release of a phosphatidic acid (PA or 1,2-diacyl-sn-glycerol 3-phosphate). Phosphatidic acid is transported to the mitochondrial outer membrane. Once in, it gets transported into the mitochondrial inner membrane. The phosphatidic acid reacts with cytidine triphosphate through a phosphatidate cytidyltransferase resulting in the release of a CDP-diacylglycerol (CDP-DG). The resulting compound reacts with a glycerol 3-phosphate through a CDP-diacylglycerol-glycerol-3-phosphate 3-phosphatidyltransferase resulting in the release of cytidine monophosphate and phosphatidylglycerophosphate (PGP). PGP reacts with phosphatidylglycerophosphatase GEP4 resulting in the release of phosphatidylglycerol (PG). PG reacts with a CDP-DG through a cardiolipin synthase resulting in the release of CL and cytidine monophosphate. Cardiolipin remodelling begins with the removal of an acyl chain to form 1-monolysocardiolipin (1-MLCL) via the lipase Cld1p. This is followed by the enzyme Taz1p transferring an acyl chain from a phospholipid (e.g. phosphatidylcholine) to reform cardiolipin.

Reactions and transport
1. Hydrogen Ion + Glycerone phosphate + NADPH => NADP + Glycerol 3-phosphate
2. (2E)-Hexadecenoyl-CoA + Glycerol 3-phosphate => Coenzyme A + 1-palmitoylglycerol 3-phosphate; enzyme: Glycerol-3-phosphate O-acyltransferase (GPT2, SCT1)
3. Palmityl-CoA + 1-palmitoylglycerol 3-phosphate => Coenzyme A + PA(16:0/18:1(11Z)); enzyme: oleoyl-CoA: lysophosphatidate acyltransferase (LOA1, ALE1, TGL4, SLC1, TGL5)
4. Transport: PA(16:0/18:1(11Z)) [Mitochondrial Outer Membrane] => PA(16:0/18:1(11Z)) [Inner Membrane]; transporter: Ups1/Mdm35p heterodimer (UPS1, MDM35)
5. Transport: PA(16:0/18:1(11Z)) [Endoplasmic Reticulum] => PA(16:0/18:1(11Z)) [Mitochondrial Outer Membrane]; transporter: ERMES COMPLEX (MMM1, MDM12, MDM10, MDM34)
6. Cytidine triphosphate + PA(16:0/18:1(11Z)) + Hydrogen Ion => CDP-DG(16:0/18:1(11Z)) + Pyrophosphate; enzyme: Phosphatidate cytidylyltransferase (CDS1, TAM41); EC 2.7.7.41
7. CDP-DG(16:0/18:1(11Z)) + Glycerol 3-phosphate => Cytidine monophosphate + Hydrogen Ion + PGP(16:0/18:1(11Z)); enzyme: CDP-diacylglycerol--glycerol-3-phosphate 3-phosphatidyltransferase (PGS1); EC 2.7.8.5
8. Water + PGP(16:0/18:1(11Z)) => PG(16:0/18:1(11Z)) + Phosphate; enzyme: Phosphatidylglycerophosphatase GEP4, mitochondrial (GEP4); EC 3.1.3.27
9. CDP-DG(18:1(9Z)/20:0) + PG(16:0/18:1(11Z)) => Cytidine monophosphate + CL(16:0/18:1(11Z)/18:1(9Z)/20:0) + Hydrogen Ion; enzyme: Cardiolipin synthase (CMP-forming) (CRD1); EC 2.7.8.41
10. CL(16:0/18:1(11Z)/18:1(9Z)/20:0) => CL(16:0/18:1(11Z)/18:1(9Z)/20:0) (the change is not specified)
11. CL(16:0/18:1(11Z)/18:1(9Z)/20:0) => 1-MLCL(0:0/16:0/16:0/16:0); enzyme: lipase Cldp1 (CENPK1137D_3078)
12. 1-MLCL(0:0/16:0/16:0/16:0) => 2-MLCL(16:0/16:0/16:0/0:0)
13. 2-MLCL(16:0/16:0/16:0/0:0) => 2-MLCL(16:0/16:0/16:0/0:0) (the change is not specified)
14. 2-MLCL(16:0/16:0/16:0/0:0) => CL(16:0/18:1(11Z)/18:1(9Z)/20:0); enzyme: transacylase Taz1p (CENPK1137D_1833)

Proteins
Glycerol-3-phosphate O-acyltransferase 2 (GPT2, P36148); Glycerol-3-phosphate O-acyltransferase 1 (SCT1, P32784); acyl-CoA:lyso-phospholipid acyltransferase (ALE1, Q08548); Probable 1-acyl-sn-glycerol-3-phosphate acyltransferase (SLC1, P33333); Lipase 4 (TGL4, P36165); Lysophosphatidic acid:oleoyl-CoA acyltransferase 1 (LOA1, Q06508); Lipase 5 (TGL5, Q12043); CDP-diacylglycerol--glycerol-3-phosphate 3-phosphatidyltransferase (PGS1, P25578); Phosphatidate cytidylyltransferase, mitochondrial (TAM41, P53230); Phosphatidylglycerophosphatase GEP4, mitochondrial (GEP4, P38812); Protein UPS1, mitochondrial (UPS1, Q05776); Mitochondrial distribution and morphology protein 34 (MDM34, P53083); Phosphatidate cytidylyltransferase (CDS1, P38221); Mitochondrial distribution and morphology protein 35 (MDM35, O60200); Maintenance of mitochondrial morphology protein 1 (MMM1, P41800); Mitochondrial distribution and morphology protein 10 (MDM10, P18409); Mitochondrial distribution and morphology protein 12 (MDM12, Q92328); Cardiolipin synthase (CMP-forming) (CRD1, Q07560); lipase Cldp1 (CENPK1137D_3078, N1P9W4); transacylase Taz1p (CENPK1137D_1833, N1NWI7)

Metabolites
(2E)-Hexadecenoyl-CoA; 1-MLCL(0:0/16:0/16:0/16:0); 1-palmitoylglycerol 3-phosphate; 2-MLCL(16:0/16:0/16:0/0:0); CDP-DG(16:0/18:1(11Z)); CDP-DG(18:1(9Z)/20:0); CL(16:0/18:1(11Z)/18:1(9Z)/20:0); Coenzyme A; Cytidine monophosphate; Cytidine triphosphate; Glycerol 3-phosphate; Glycerone phosphate; Hydrogen Ion; NADP; NADPH; PA(16:0/18:1(11Z)); PG(16:0/18:1(11Z)); PGP(16:0/18:1(11Z)); Palmityl-CoA; Phosphate; Pyrophosphate; Water

References
PMID 24184646, PMID 8196651, PMID 7961476, PMID 15210723, PMID 7476212, PMID 8789261, PMID 9169874, PMID 11544256, PMID 8196765, PMID 24374639, PMID 7608137, PMID 1332308, PMID 8972579

Pathway: Cardiolipin Biosynthesis CL(16:0/18:1(11Z)/18:1(9Z)/20:0) (SMP0011752, PW012610)